Pathway: Nitrogen metabolism - Rhodopseudomonas palustris CGA009
KEGG pathway rpa00910
Organism: Rhodopseudomonas palustris CGA009 (Prokaryotes > Bacteria > Alphaproteobacteria > Rhodopseudomonas)
Genes are placed on KEGG's reference pathway by orthology. The organism may not use every step.
Class: Metabolism > Energy metabolism

## Nitrogen cycle (module M01069, partly present)
1) Nitrogen => Ammonia. 16 ATP + Nitrogen + 8 Reduced ferredoxin + 8 H+ + 16 H2O <=> 16 Orthophosphate + 16 ADP + 8 Oxidized ferredoxin + 2 Ammonia + Hydrogen (R05185, EC 1.18.6.1). Catalysed by nitrogenase delta subunit: anfG (TX73_007375); nitrogenase molybdenum-iron protein alpha chain: anfD (TX73_007380), TX73_012140, TX73_012215, TX73_013650, nifD (TX73_023990); nitrogenase iron protein NifH: nifH (TX73_007065), nifH (TX73_007385), TX73_012165, TX73_013540, TX73_013645, nifH (TX73_023995); nitrogenase molybdenum-iron protein beta chain: anfK (TX73_007370), TX73_012135, TX73_013550, TX73_013655, nifK (TX73_023985). Alternatively: 12 Reduced ferredoxin + 12 H+ + Nitrogen + 40 ATP + 40 H2O <=> 12 Oxidized ferredoxin + 3 Hydrogen + 2 Ammonia + 40 ADP + 40 Orthophosphate (R12084, EC 1.18.6.2). Catalysed by vanadium-dependent nitrogenase alpha chain: vnfD (TX73_007075); vanadium-dependent nitrogenase beta chain: vnfK (TX73_007085); vanadium nitrogenase delta subunit: vnfG (TX73_007080).
2) Ammonia => Hydroxylamine. Reaction R00148. No gene is listed for this step.
3) Hydroxylamine => Nitrite. Reaction R10164. No gene is listed for this step.
4) Nitrite => Nitric oxide. Nitric oxide + H2O + Ferricytochrome c <=> Nitrite + Ferrocytochrome c + H+ (R00783, EC 1.7.2.1). Catalysed by nitrite reductase (NO-forming): nirK (TX73_017090), nirK (TX73_021485). Alternatively: Nitric oxide + H2O + Oxidized azurin <=> Nitrite + Reduced azurin + H+ (R00785, EC 1.7.2.1). Catalysed by nitrite reductase (NO-forming): nirK.
5) Nitric oxide => Nitrous oxide. 2 Nitric oxide + 2 Ferrocytochrome c + 2 H+ <=> Nitrous oxide + 2 Ferricytochrome c + H2O (R00294, EC 1.7.2.5). Catalysed by nitric oxide reductase subunit C: TX73_007475; nitric oxide reductase subunit B: TX73_007480.
6) Nitrous oxide => Nitrogen. Nitrogen + 2 Ferricytochrome c + H2O <=> Nitrous oxide + 2 Ferrocytochrome c + 2 H+ (R02804, EC 1.7.2.4). Catalysed by nitrous-oxide reductase: nosZ (TX73_010625).
7) From the product of step 4: Nitric oxide + Ammonia => Hydrazine. Reaction R09799. No gene is listed for this step.
8) Hydrazine => Nitrogen. Reaction R07174. No gene is listed for this step.

## Further reactions
- Nitrite => Ammonia. Ammonia + 2 H2O + 6 Oxidized ferredoxin <=> Nitrite + 6 Reduced ferredoxin + 6 H+ (R00790, EC 1.7.7.1). Catalysed by ferredoxin-nitrite reductase: TX73_019220.
- Ammonia => L-Glutamine. ATP + L-Glutamate + Ammonia <=> ADP + Orthophosphate + L-Glutamine (R00253, EC 6.3.1.2). Catalysed by glutamine synthetase: TX73_005065, TX73_007190, glnA (TX73_015390), TX73_021820.
- L-Glutamate <=> Ammonia. L-Glutamate + NADP+ + H2O <=> 2-Oxoglutarate + Ammonia + NADPH + H+ (R00248, EC 1.4.1.13). Catalysed by glutamate synthase (NADPH) large chain: gltB (TX73_004590); glutamate synthase (NADPH) small chain: TX73_004595, TX73_024530.
- L-Glutamine => L-Glutamate. 2 L-Glutamate + NADP+ <=> L-Glutamine + 2-Oxoglutarate + NADPH + H+ (R00114, EC 1.4.1.13). Catalysed by glutamate synthase (NADPH) large chain: gltB; glutamate synthase (NADPH) small chain: TX73_004595, TX73_024530.
- CO2 => HCO3-. HCO3- + H+ <=> CO2 + H2O (R10092, EC 4.2.1.1). Catalysed by carbonic anhydrase: TX73_001200, TX73_004120; carbonic anhydrase: TX73_004095; carbonic anhydrase: TX73_017715.
- HCO3- + Cyanate => Carbamate. Cyanate + H+ + HCO3- <=> CO2 + Carbamate (R03546, EC 4.2.1.104). Catalysed by cyanate lyase: cynS (TX73_010900).
- 2-Nitropropane => Nitrite. Ethylnitronate + Oxygen + Reduced FMN <=> Acetaldehyde + Nitrite + FMN + H2O (R00025, EC 1.13.12.16). Catalysed by nitronate monooxygenase: TX73_007030, TX73_016095, TX73_018945, TX73_024460.
- Formamide => Ammonia + Formate. Formamide + H2O <=> Formate + Ammonia (R00524, EC 3.5.1.49). Catalysed by formamidase: TX73_006445, TX73_009910.
- Nitrile => Ammonia. Nitrile + 2 H2O <=> Carboxylate + Ammonia (R00540, EC 3.5.5.1). Catalysed by nitrilase: TX73_008030, TX73_021595.

## Other genes on the map
- TX73_010885: CmpA/NrtA family ABC transporter substrate-binding protein [K15576]
- ntrB (TX73_010890): nitrate ABC transporter permease [K15577]
- TX73_010895: ABC transporter ATP-binding protein [K15578; EC 7.3.2.4]

## Modules complete in this genome
- Nitrogen fixation, nitrogen => ammonia (M00175)
